Glutathione metabolism in Streptococcus uberis
Subsystem of 1349.244 (emmamglass/PATHGENN), a genome-scale metabolic model of Streptococcus uberis. It holds 5 reactions and 4 genes.
The model file names no subsystems; reactions are grouped by the subsystem or pathway that their identifiers have in BiGG, VMH, KEGG or MetaCyc, so a group may be only a fragment of its pathway.
The model names genes by KEGG entries, such as sub:SUB0719. These are probably homologs, not this organism's own genes.

1. Glutathione Reductase (Nadph) (rxn32133_c), EC 1.6.4.2, 1.8.1.7
   Oxidized glutathione + NADPH + H+ ⇌ NADP + 2 GSH  (cytosol)
   Genes: sub:SUB0719

2. S-adenosylmethioninamine:cadaverine 3-aminopropyltransferase (rxn12049_c), EC 2.5.1.16
   Cadaverine + S-Adenosylmethioninamine ⇌ Aminopropylcadaverine + H+ + 5-Methylthioadenosine  (cytosol)
   Genes: sub:SUB1320

3. Cytosol Aminopeptidase (rxn31689_c), EC 3.4.11.1, 3.4.11.2, 3.4.11.23
   R-S-Cysteinylglycine + H2O ⇌ R-S-Alanine + Glycine  (cytosol)
   Genes: sub:SUB0959

4. L-cysteinylglycine dipeptidase (rxn32991_c), EC 3.4.11.1, 3.4.11.2, 3.4.11.23
   Cys-Gly + H2O ⇌ Glycine + L-Cysteine  (cytosol)
   Genes: sub:SUB0959

5. Gamma-Glutamylcysteine Synthetase (rxn27893_c), EC 6.3.2.2
   ATP + L-Glutamate + L-Cysteine → gamma-Glutamylcysteine + ADP + Phosphate + H+  (cytosol)
   Genes: sub:SUB0146

Genes: sub:SUB0146, sub:SUB0719, sub:SUB1320, sub:SUB0959